Citric Acid Cycle in Homo sapiens
Subsystem of Model Exported from COBRA Toolbox (qLSLab/integrate), a genome-scale metabolic model of Homo sapiens. It holds 21 reactions and 22 genes.
The model file names no subsystems; reactions are grouped by the subsystem or pathway that their identifiers have in BiGG, VMH, KEGG or MetaCyc, so a group may be only a fragment of its pathway.

1. ACLY (ACITL), EC 2.3.3.8, 4.1.3.6
   citratec + ATPc + CoAc => acetylCoAc + OAAc + ADPc + Pic  (cytoplasm)
   Genes: ACLY

2. MDH1 (MDH_b), EC 1.1.1.299, 1.1.1.37
   OAAc + NADHc + Hc => malatec + NADc  (cytoplasm)
   Genes: MDH1 or MDH1B

3. MDH1 (MDH_f), EC 1.1.1.299, 1.1.1.37
   malatec + NADc => OAAc + NADHc + Hc  (cytoplasm)
   Genes: MDH1 or MDH1B

4. FH2 (FUM_b), EC 4.2.1.2
   malatec => fumaratec + H2Oc  (cytoplasm)
   Genes: FH

5. FH2 (FUM_f), EC 4.2.1.2
   fumaratec + H2Oc => malatec  (cytoplasm)
   Genes: FH

6. cACO (ACONT), EC 4.2.1.3
   citratec => isocitratec  (cytoplasm)
   Genes: ACO1

7. IDH1 (ICDHyr), EC 1.1.1.42
   isocitratec + NADPc => AKGc + CO2c + NADPHc  (cytoplasm)
   Genes: IDH1

8. CS (CSm), EC 2.3.3.1, 2.3.3.16, 2.3.3.3
   acetylCoAm + OAAm + H2Om => citratem + CoAm + Hm  (mitochondrion)
   Genes: CS

9. mACO (ACONTm_f), EC 4.2.1.3
   citratem => isocitratem  (mitochondrion)
   Genes: ACO2 or ACO1

10. IDH3 (ICDHxm), EC 1.1.1.286, 1.1.1.41
   isocitratem + NADm => AKGm + NADHm + CO2m  (mitochondrion)
   Genes: IDH3G and IDH3B and IDH3A

11. AKGDH (AKGDm), EC 1.2.1.52, 1.2.4.2, 1.8.1.4
   AKGm + CoAm + NADm => succinylCoAm + NADHm + CO2m  (mitochondrion)
   Genes: DLD and OGDH and DLST

12. IDH2 (ICDHym_b), EC 1.1.1.42
   AKGm + CO2m + NADPHm => isocitratem + NADPm  (mitochondrion)
   Genes: IDH2

13. IDH2 (ICDHym_f), EC 1.1.1.42
   isocitratem + NADPm => AKGm + CO2m + NADPHm  (mitochondrion)
   Genes: IDH2

14. mACO (ACONTm_b), EC 4.2.1.3
   isocitratem => citratem  (mitochondrion)
   Genes: ACO2 or ACO1

15. MDH2 (MDHm_b), EC 1.1.1.299, 1.1.1.37
   OAAm + NADHm + Hm => malatem + NADm  (mitochondrion)
   Genes: MDH2

16. MDH2 (MDHm_f), EC 1.1.1.299, 1.1.1.37
   malatem + NADm => OAAm + NADHm + Hm  (mitochondrion)
   Genes: MDH2

17. FH1 (FUMm_b), EC 4.2.1.2
   malatem => fumaratem + H2Om  (mitochondrion)
   Genes: FH

18. FH1 (FUMm_f), EC 4.2.1.2
   fumaratem + H2Om => malatem  (mitochondrion)
   Genes: FH

19. SCS (SUCOAS1m_f), EC 6.2.1.4
   succinylCoAm + Pim + GDPm => succinatem + CoAm + GTPm  (mitochondrion)
   Genes: SUCLG1 and SUCLG2

20. SCS (SUCOAS1m_b), EC 6.2.1.4
   succinatem + CoAm + GTPm => succinylCoAm + Pim + GDPm  (mitochondrion)
   Genes: SUCLG1 and SUCLG2

21. SDH (SUCD1m), EC 1.3.5.1
   succinatem + FADm => fumaratem + FADH2m  (mitochondrion)
   Genes: SDHA and SDHB and SDHC and SDHD

Genes: CS, ACO2, ACO1, IDH3G, IDH3B, IDH3A, IDH2, DLD, OGDH, DLST, SUCLG1, SUCLG2, SDHA, SDHB, SDHC, SDHD, FH, MDH2, ACLY, MDH1, MDH1B, IDH1